One subsystem of Achromobacter xylosoxidans GCA_000967095.1 (cristalzucsd/Achromobacter_xylosoxidans), a genome-scale metabolic model of Achromobacter xylosoxidans: 18 reactions and 21 genes.
The model file names no subsystems; reactions are grouped by the subsystem or pathway that their identifiers have in BiGG, VMH, KEGG or MetaCyc, so a group may be only a fragment of its pathway.

- L-Homoserine + Succinyl-CoA -> O-Succinyl-L-homoserine + Coenzyme A in the cytoplasm. Homoserine O-succinyltransferase (EC 2.3.1.46), no gene assigned. Rhea 22010, 22011; KEGG R01777; MetaNetX MNXR100741.
- L-Cysteine + O-Succinyl-L-homoserine -> H+ + L-Cystathionine + Succinate in the cytoplasm. O-succinylhomoserine lyase (L-cysteine) (EC 2.5.1.48), encoded by G_CCH09717__46__1. Rhea 20398, 20399; KEGG R03260; MetaNetX MNXR104380.
- L-Cystathionine + H2O -> Ammonium + Pyruvate + L-Homocysteine in the cytoplasm. Cystathionine b-lyase (EC 4.4.1.8), encoded by G_CCH06042__46__1 or G_CCH08814__46__1 or G_CCH08735__46__1 or G_CCH06209__46__1. Rhea 13967, 13965; KEGG R01286; MetaNetX MNXR96469.
- 5-Methyltetrahydrofolate + L-Homocysteine -> H+ + L-Methionine + 5,6,7,8-Tetrahydrofolate in the cytoplasm. Methionine synthase (EC 2.1.1.13), encoded by G_CCH05646__46__1 or G_CCH09215__46__1 or G_CCH04214__46__1 or G_CCH07184__46__1. Rhea 11173, 11175; KEGG R00946; MetaNetX MNXR101481.
- L-Methionine + ATP + H2O -> Phosphate + S-Adenosyl-L-methionine + Diphosphate in the cytoplasm. Methionine adenosyltransferase (EC 2.5.1.6), encoded by G_CCH06391__46__1. Rhea 21082, 21081; KEGG R00177; MetaNetX MNXR101407.
- S-Adenosyl-L-methionine + L-Homocysteine -> H+ + L-Methionine + S-Adenosyl-L-homocysteine in the cytoplasm. Homocysteine S-methyltransferase (EC 2.1.1.10), encoded by G_CCH08095__46__1. Rhea 21820, 21823; KEGG R00650; MetaNetX MNXR100577.
- S-Adenosyl-L-homocysteine + H2O -> S-Ribosyl-L-homocysteine + Adenine in the cytoplasm. S-adenosylhomocysteine nucleosidase (EC 3.2.2.9), no gene assigned. Rhea 17806, 17808; KEGG R00194; MetaNetX MNXR95625.
- S-Ribosyl-L-homocysteine -> 4,5-dihydroxy-2,3-pentanedione + L-Homocysteine in the cytoplasm. S-ribosylhomocysteine cleavage enzyme (EC 4.4.1.21), no gene assigned. Rhea 17754, 17753; KEGG R01291; MetaNetX MNXR104026.
- 4,5-dihydroxy-2,3-pentanedione + ATP -> H+ + ADP + (4S)-4-hydroxy-5-phosphonooxypentane-2,3-dione in the cytoplasm. Autoinducer-2 kinase, encoded by G_CCH05605__46__1.
- (4S)-4-hydroxy-5-phosphonooxypentane-2,3-dione -> 3-hydroxy-5-phosphonooxypentane-2,4-dione in the cytoplasm. Phospho-AI-2 isomerase, no gene assigned.
- 3-hydroxy-5-phosphonooxypentane-2,4-dione + Coenzyme A -> Dihydroxyacetone phosphate + Acetyl-CoA in the cytoplasm. 3-hydroxy-2,4-pentadione 5-phosphate thiolase, no gene assigned.
- Acetyl-CoA + L-Methionine <-> H+ + N-Acetylmethionine + Coenzyme A in the cytoplasm. L-amino acid N-acyltransferase, encoded by G_CCH04796__46__1.
- 4,5-dihydroxy-2,3-pentanedione -> (2R,4S)-2-methyl-2,4-dihydroxydihydrofuran-3-one in the cytoplasm. 4,5-dihydroxy-2,3-pentanedione cyclization (spontaneous), spontaneous (no gene). Rhea 35157, 35158; MetaNetX MNXR97442.
- (2R,4S)-2-methyl-2,4-dihydroxydihydrofuran-3-one + H2O -> (2R,4S)-2-methyl-2,3,3,4-tetrahydroxytetrahydrofuran in the cytoplasm. (2R,4S)-2-methyl-2,3,3,4-tetrahydroxytetrahydrofuran synthesis (spontaneous), spontaneous (no gene). Rhea 35161, 35162; MetaNetX MNXR101756.
- L-Methionine + Hydrogen peroxide -> H2O + L-methionine-R-sulfoxide in the cytoplasm. Methionine oxidation 2 (spontaneous), encoded by G_CCH08415__46__1 or G_CCH05652__46__1. MetaNetX MNXR138590.
- Reduced thioredoxin + L-methionine-R-sulfoxide -> L-Methionine + Oxidized thioredoxin + H2O in the cytoplasm. L-methionine-R-sulfoxide reductase (EC 1.8.4.14), encoded by G_CCH05334__46__1 or G_CCH07663__46__1 or G_CCH08001__46__1 or (G_CCH05334__46__1 and G_CCH07663__46__1) or G_CCH08407__46__1 or G_CCH08794__46__1. KEGG R07608; MetaNetX MNXR138594.
- L-Methionine + Hydrogen peroxide -> H2O + L-Methionine Sulfoxide in the cytoplasm. Methionine oxidation (spontaneous), encoded by G_CCH08372__46__1. MetaNetX MNXR101479.
- Reduced thioredoxin + L-Methionine Sulfoxide -> L-Methionine + Oxidized thioredoxin + H2O in the cytoplasm. L-methionine-S-oxide reductase (EC 1.8.4.14, 1.8.4.13), encoded by G_CCH05334__46__1 or G_CCH07663__46__1 or G_CCH08001__46__1 or (G_CCH05334__46__1 and G_CCH07663__46__1) or G_CCH08407__46__1 or G_CCH08794__46__1. KEGG R02025; MetaNetX MNXR101484.

Subsystem: Methionine Metabolism